Fatty Acid Degradation in an organism or community that the file does not name
Subsystem of AA5 (Toepfer-Lab/C7-maize-syncom), a genome-scale metabolic model of an organism or community that the file does not name. It holds 5 reactions and 4 genes.
The model file names no subsystems; reactions are grouped by the subsystem or pathway that their identifiers have in BiGG, VMH, KEGG or MetaCyc, so a group may be only a fragment of its pathway.

- Crotonoyl-CoA + H+ + NADH → Butanoyl-CoA + NAD+ in the cytosol. Acyl-CoA dehydrogenase (butanoyl-CoA) (EC 1.3.1.44, 1.3.1.9, 1.3.99.2), encoded by WP_034695304.1 or WP_034698301.1 or WP_079241524.1.
- H+ + Trans-Hex-2-enoyl-CoA + NADH ⇌ Hexanoyl-CoA (n-C6:0CoA) + NAD+ in the cytosol. Acyl-CoA dehydrogenase (hexanoyl-CoA) (EC 1.3.1.44), encoded by WP_034695304.1.
- NAD+ + Octanoyl-CoA (n-C8:0CoA) ⇌ H+ + NADH + Trans-Oct-2-enoyl-CoA in the cytosol. Acyl-CoA dehydrogenase (octanoyl-CoA) (EC 1.3.99.3), encoded by WP_034695304.1.
- NAD+ + Tetradecanoyl-CoA (n-C14:0CoA) ⇌ H+ + NADH + Trans-Tetradec-2-enoyl-CoA in the cytosol. Acyl-CoA dehydrogenase (tetradecanoyl-CoA) (EC 1.3.99.3), encoded by WP_034695304.1.
- (S)-3-Hydroxybutanoyl-CoA + 4 H+ → Crotonyl-CoA + H2O in the cytosol. HBCH, encoded by WP_079240728.1.

Genes: WP_034695304.1, WP_034698301.1, WP_079241524.1, WP_079240728.1